A KEGG organism pathway
Organism: Haemophilus influenzae KR494 (serotype f) (Prokaryotes > Bacteria > other Gammaproteobacteria > Haemophilus) (part 3 of 5)
Projected from a reference pathway through KEGG orthologs, so not all of it need apply to this organism.

[Reaction sequence 36]
Step 5: Glycerone phosphate <=> D-Glyceraldehyde 3-phosphate. Reaction R01015 (tpiA), as in step 6 of reaction sequence 10.
Step 6: D-Glyceraldehyde 3-phosphate <=> 3-Phospho-D-glyceroyl phosphate. Reaction R01061 (gapA), as in step 5 of reaction sequence 10.
Step 7: 3-Phospho-D-glyceroyl phosphate <=> 3-Phospho-D-glycerate. Reaction R01512 (pgk), as in step 4 of reaction sequence 10.
Step 8: 3-Phospho-D-glycerate <=> 2-Phospho-D-glycerate. Reaction R01518 (gpmA), as in step 3 of reaction sequence 10.
Step 9: 2-Phospho-D-glycerate <=> Phosphoenolpyruvate. Reaction R00658 (eno), as in step 2 of reaction sequence 10.
Step 10: Phosphoenolpyruvate <=> Pyruvate. ATP + Pyruvate <=> ADP + Phosphoenolpyruvate (R00200, EC 2.7.1.40). Catalysed by pyruvate kinase: pykA (HifGL_001246).

[Reaction sequence 37 (genes listed for only part of it)]
Step 1: L-Aspartate <=> 4-Phospho-L-aspartate. Reaction R00480 (lysC, thrA), as in step 1 of reaction sequence 8.
Step 2: 4-Phospho-L-aspartate <=> L-Aspartate 4-semialdehyde. Reaction R02291 (asd), as in step 2 of reaction sequence 8.
Step 3: L-Aspartate 4-semialdehyde <=> (2S,4S)-4-Hydroxy-2,3,4,5-tetrahydrodipicolinate. L-Aspartate 4-semialdehyde + Pyruvate <=> (2S,4S)-4-Hydroxy-2,3,4,5-tetrahydrodipicolinate + H2O (R10147, EC 4.3.3.7). Catalysed by 4-hydroxy-tetrahydrodipicolinate synthase: dapA (HifGL_000017).
Step 4: (2S,4S)-4-Hydroxy-2,3,4,5-tetrahydrodipicolinate <=> 2,3,4,5-Tetrahydrodipicolinate. 2,3,4,5-Tetrahydrodipicolinate + NAD+ + H2O <=> (2S,4S)-4-Hydroxy-2,3,4,5-tetrahydrodipicolinate + NADH + H+ (R04198, EC 1.17.1.8). Catalysed by 4-hydroxy-tetrahydrodipicolinate reductase: dapB (HifGL_001081). Alternatively: 2,3,4,5-Tetrahydrodipicolinate + NADP+ + H2O <=> (2S,4S)-4-Hydroxy-2,3,4,5-tetrahydrodipicolinate + NADPH + H+ (R04199, EC 1.17.1.8). Catalysed by 4-hydroxy-tetrahydrodipicolinate reductase: dapB.
Step 5: 2,3,4,5-Tetrahydrodipicolinate <=> N-Succinyl-2-L-amino-6-oxoheptanedioate. Succinyl-CoA + 2,3,4,5-Tetrahydrodipicolinate + H2O <=> CoA + N-Succinyl-2-L-amino-6-oxoheptanedioate (R04365, EC 2.3.1.117). Catalysed by 2,3,4,5-tetrahydropyridine-2,6-dicarboxylate N-succinyltransferase: dapD (HifGL_001305).
Step 6: N-Succinyl-2-L-amino-6-oxoheptanedioate <=> N-Succinyl-LL-2,6-diaminoheptanedioate. Reaction R04475. No gene is listed for this step.
Step 7: N-Succinyl-LL-2,6-diaminoheptanedioate <=> LL-2,6-Diaminoheptanedioate. N-Succinyl-LL-2,6-diaminoheptanedioate + H2O <=> Succinate + LL-2,6-Diaminoheptanedioate (R02734, EC 3.5.1.18). Catalysed by succinyl-diaminopimelate desuccinylase: dapE (HifGL_001447).
Step 8: LL-2,6-Diaminoheptanedioate <=> meso-2,6-Diaminoheptanedioate (R02735, EC 5.1.1.7). Catalysed by diaminopimelate epimerase: dapF (HifGL_000183).
Step 9: meso-2,6-Diaminoheptanedioate <=> L-Lysine. meso-2,6-Diaminoheptanedioate <=> L-Lysine + CO2 (R00451, EC 4.1.1.20). Catalysed by diaminopimelate decarboxylase: lysA (HifGL_000172).

[Reaction sequence 38 (genes listed for only part of it)]
Step 1: GTP <=> 2,5-Diamino-6-(5-phospho-D-ribosylamino)pyrimidin-4(3H)-one. GTP + 4 H2O <=> Formate + 2,5-Diamino-6-(5-phospho-D-ribosylamino)pyrimidin-4(3H)-one + 2 Orthophosphate (R00425, EC 3.5.4.25). Catalysed by GTP cyclohydrolase II: ribA (HifGL_001579).
Step 2: 2,5-Diamino-6-(5-phospho-D-ribosylamino)pyrimidin-4(3H)-one <=> 5-Amino-6-(5'-phosphoribosylamino)uracil. 2,5-Diamino-6-(5-phospho-D-ribosylamino)pyrimidin-4(3H)-one + H2O <=> 5-Amino-6-(5'-phosphoribosylamino)uracil + Ammonia (R03459, EC 3.5.4.26). Catalysed by diaminohydroxyphosphoribosylaminopyrimidine deaminase / 5-amino-6-(5-phosphoribosylamino)uracil reductase: ribD (HifGL_000571).
Step 3: 5-Amino-6-(5'-phosphoribosylamino)uracil <=> 5-Amino-6-(5'-phospho-D-ribitylamino)uracil. 5-Amino-6-(5'-phospho-D-ribitylamino)uracil + NADP+ <=> 5-Amino-6-(5'-phosphoribosylamino)uracil + NADPH + H+ (R03458, EC 1.1.1.193). Catalysed by diaminohydroxyphosphoribosylaminopyrimidine deaminase / 5-amino-6-(5-phosphoribosylamino)uracil reductase: ribD.
Step 4: 5-Amino-6-(5'-phospho-D-ribitylamino)uracil <=> 5-Amino-6-(1-D-ribitylamino)uracil. Reaction R07280. No gene is listed for this step.
Step 5: New starting compound: D-Ribulose 5-phosphate <=> L-3,4-Dihydroxybutan-2-one 4-phosphate. D-Ribulose 5-phosphate <=> L-3,4-Dihydroxybutan-2-one 4-phosphate + Formate (R07281, EC 4.1.99.12). Catalysed by 3,4-dihydroxy 2-butanone 4-phosphate synthase: ribB (HifGL_000439).
Step 6: 5-Amino-6-(1-D-ribitylamino)uracil + L-3,4-Dihydroxybutan-2-one 4-phosphate <=> 6,7-Dimethyl-8-(D-ribityl)lumazine. 5-Amino-6-(1-D-ribitylamino)uracil + L-3,4-Dihydroxybutan-2-one 4-phosphate <=> 6,7-Dimethyl-8-(D-ribityl)lumazine + 2 H2O + Orthophosphate (R04457, EC 2.5.1.78). Catalysed by 6,7-dimethyl-8-ribityllumazine synthase: ribH (HifGL_001076).
Step 7: 6,7-Dimethyl-8-(D-ribityl)lumazine <=> Riboflavin. 2 6,7-Dimethyl-8-(D-ribityl)lumazine <=> Riboflavin + 5-Amino-6-(1-D-ribitylamino)uracil (R00066, EC 2.5.1.9). Catalysed by riboflavin synthase: ribE (HifGL_001280).
Step 8: Riboflavin <=> FMN. ATP + Riboflavin <=> ADP + FMN (R00549, EC 2.7.1.26). Catalysed by riboflavin kinase / FMN adenylyltransferase: ribF (HifGL_000589).
Step 9: FMN <=> FAD. ATP + FMN <=> Diphosphate + FAD (R00161, EC 2.7.7.2). Catalysed by riboflavin kinase / FMN adenylyltransferase: ribF.

[Reaction sequence 39 (genes listed for only part of it)]
Step 1: Chorismate <=> Isochorismate (R01717, EC 5.4.4.2). Catalysed by menaquinone-specific isochorismate synthase: menF (HifGL_001788).
Step 2: Isochorismate <=> 2-Succinyl-5-enolpyruvyl-6-hydroxy-3-cyclohexene-1-carboxylate. Isochorismate + 2-Oxoglutarate <=> 2-Succinyl-5-enolpyruvyl-6-hydroxy-3-cyclohexene-1-carboxylate + CO2 (R08165, EC 2.2.1.9). Catalysed by 2-succinyl-5-enolpyruvyl-6-hydroxy-3-cyclohexene-1-carboxylate synthase: menD (HifGL_001789).
Step 3: 2-Succinyl-5-enolpyruvyl-6-hydroxy-3-cyclohexene-1-carboxylate <=> (1R,6R)-6-Hydroxy-2-succinylcyclohexa-2,4-diene-1-carboxylate. 2-Succinyl-5-enolpyruvyl-6-hydroxy-3-cyclohexene-1-carboxylate <=> (1R,6R)-6-Hydroxy-2-succinylcyclohexa-2,4-diene-1-carboxylate + Pyruvate (R08166, EC 4.2.99.20). Catalysed by 2-succinyl-6-hydroxy-2,4-cyclohexadiene-1-carboxylate synthase: menH (HifGL_001790).
Step 4: (1R,6R)-6-Hydroxy-2-succinylcyclohexa-2,4-diene-1-carboxylate <=> 2-Succinylbenzoate. 2-Succinylbenzoate + H2O <=> (1R,6R)-6-Hydroxy-2-succinylcyclohexa-2,4-diene-1-carboxylate (R04031, EC 4.2.1.113). Catalysed by o-succinylbenzoate synthase: menC (HifGL_000594).
Step 5: 2-Succinylbenzoate <=> 2-Succinylbenzoyl-CoA. ATP + 2-Succinylbenzoate + CoA <=> AMP + Diphosphate + 2-Succinylbenzoyl-CoA (R04030, EC 6.2.1.26). Catalysed by o-succinylbenzoate---CoA ligase: menE (HifGL_000878).
Step 6: 2-Succinylbenzoyl-CoA <=> 1,4-Dihydroxy-2-naphthoyl-CoA. 2-Succinylbenzoyl-CoA <=> 1,4-Dihydroxy-2-naphthoyl-CoA + H2O (R07263, EC 4.1.3.36). Catalysed by naphthoate synthase: menB (HifGL_000593).
Step 7: 1,4-Dihydroxy-2-naphthoyl-CoA <=> 1,4-Dihydroxy-2-naphthoate. 1,4-Dihydroxy-2-naphthoyl-CoA + H2O <=> 1,4-Dihydroxy-2-naphthoate + CoA (R07262, EC 3.1.2.28). Catalysed by 1,4-dihydroxy-2-naphthoyl-CoA hydrolase: HifGL_001464.
Step 8: 1,4-Dihydroxy-2-naphthoate + all-trans-Polyprenyl diphosphate <=> Demethylmenaquinol. all-trans-Polyprenyl diphosphate + 1,4-Dihydroxy-2-naphthoate <=> Demethylmenaquinol + Diphosphate + CO2 (R10757, EC 2.5.1.74). Catalysed by 1,4-dihydroxy-2-naphthoate polyprenyltransferase: menA (HifGL_000340).
Step 9: Demethylmenaquinol <=> Menaquinol. Reaction R09736. No gene is listed for this step.

[Reaction sequence 40 (genes listed for only part of it)]
Step 1: D-Glyceraldehyde 3-phosphate + Pyruvate <=> 1-Deoxy-D-xylulose 5-phosphate. Pyruvate + D-Glyceraldehyde 3-phosphate <=> 1-Deoxy-D-xylulose 5-phosphate + CO2 (R05636, EC 2.2.1.7). Catalysed by 1-deoxy-D-xylulose-5-phosphate synthase: dxs (HifGL_001193).
Step 2: 1-Deoxy-D-xylulose 5-phosphate <=> 2-C-Methyl-D-erythritol 4-phosphate. 2-C-Methyl-D-erythritol 4-phosphate + NADP+ <=> 1-Deoxy-D-xylulose 5-phosphate + NADPH + H+ (R05688, EC 1.1.1.267). Catalysed by 1-deoxy-D-xylulose-5-phosphate reductoisomerase: dxr (HifGL_000482).
Step 3: 2-C-Methyl-D-erythritol 4-phosphate <=> 4-(Cytidine 5'-diphospho)-2-C-methyl-D-erythritol. 2-C-Methyl-D-erythritol 4-phosphate + CTP <=> 4-(Cytidine 5'-diphospho)-2-C-methyl-D-erythritol + Diphosphate (R05633, EC 2.7.7.60). Catalysed by 2-C-methyl-D-erythritol 4-phosphate cytidylyltransferase: ispD (HifGL_000301).
Step 4: 4-(Cytidine 5'-diphospho)-2-C-methyl-D-erythritol <=> 2-Phospho-4-(cytidine 5'-diphospho)-2-C-methyl-D-erythritol. 4-(Cytidine 5'-diphospho)-2-C-methyl-D-erythritol + ATP <=> 2-Phospho-4-(cytidine 5'-diphospho)-2-C-methyl-D-erythritol + ADP (R05634, EC 2.7.1.148). Catalysed by 4-diphosphocytidyl-2-C-methyl-D-erythritol kinase: ispE (HifGL_001275).
Step 5: 2-Phospho-4-(cytidine 5'-diphospho)-2-C-methyl-D-erythritol <=> 2-C-Methyl-D-erythritol 2,4-cyclodiphosphate. 2-Phospho-4-(cytidine 5'-diphospho)-2-C-methyl-D-erythritol <=> 2-C-Methyl-D-erythritol 2,4-cyclodiphosphate + CMP (R05637, EC 4.6.1.12). Catalysed by 2-C-methyl-D-erythritol 2,4-cyclodiphosphate synthase: ispF (HifGL_000300).
Step 6: 2-C-Methyl-D-erythritol 2,4-cyclodiphosphate <=> 1-Hydroxy-2-methyl-2-butenyl 4-diphosphate. 2-C-Methyl-D-erythritol 2,4-cyclodiphosphate + 2 Reduced ferredoxin <=> 1-Hydroxy-2-methyl-2-butenyl 4-diphosphate + H2O + 2 Oxidized ferredoxin (R08689, EC 1.17.7.1). Catalysed by (E)-4-hydroxy-3-methylbut-2-enyl-diphosphate synthase: ispG (HifGL_001698). Alternatively: 1-Hydroxy-2-methyl-2-butenyl 4-diphosphate + H2O + Oxidized flavodoxin <=> 2-C-Methyl-D-erythritol 2,4-cyclodiphosphate + Reduced flavodoxin (R10859, EC 1.17.7.3). Catalysed by (E)-4-hydroxy-3-methylbut-2-enyl-diphosphate synthase: ispG.
Step 7: 1-Hydroxy-2-methyl-2-butenyl 4-diphosphate <=> Isopentenyl diphosphate. 1-Hydroxy-2-methyl-2-butenyl 4-diphosphate + 2 Reduced ferredoxin + 2 H+ <=> Isopentenyl diphosphate + 2 Oxidized ferredoxin + H2O (R05884, EC 1.17.7.4). Catalysed by 4-hydroxy-3-methylbut-2-en-1-yl diphosphate reductase: ispH (HifGL_000635).
Step 8: Isopentenyl diphosphate <=> Dimethylallyl diphosphate. Reaction R01123. No gene is listed for this step.

[Reaction sequence 41 (genes listed for only part of it)]
Step 1: Glycine <=> L-Serine. 5,10-Methylenetetrahydrofolate + Glycine + H2O <=> Tetrahydrofolate + L-Serine (R00945, EC 2.1.2.1). Catalysed by glycine hydroxymethyltransferase: glyA (HifGL_000089).
Step 2: L-Serine <=> Hydroxypyruvate. Reaction R00588. No gene is listed for this step.
Step 3: Hydroxypyruvate <=> D-Glycerate. D-Glycerate + NAD+ <=> Hydroxypyruvate + NADH + H+ (R01388, EC 1.1.1.29). Catalysed by glycerate dehydrogenase: hprA (HifGL_001039).
Step 4: D-Glycerate <=> 2-Phospho-D-glycerate. D-Glycerate + ATP <=> 2-Phospho-D-glycerate + ADP (R08572, EC 2.7.1.165). Catalysed by glycerate 2-kinase: glxK (HifGL_000851).
Step 5: 2-Phospho-D-glycerate <=> Phosphoenolpyruvate. Reaction R00658 (eno), as in step 2 of reaction sequence 10.
Step 6: Phosphoenolpyruvate <=> Oxaloacetate. Orthophosphate + Oxaloacetate <=> H2O + Phosphoenolpyruvate + CO2 (R00345, EC 4.1.1.31). Catalysed by phosphoenolpyruvate carboxylase: ppc (HifGL_001307).
Step 7: Oxaloacetate <=> (S)-Malate. Reaction R00342 (mdh), as in step 7 of reaction sequence 18.
Step 8: (S)-Malate <=> L-Malyl-CoA. Reaction R01256. No gene is listed for this step.
Step 9: L-Malyl-CoA <=> Glyoxylate. Reaction R00473. No gene is listed for this step.
Step 10: Glyoxylate <=> Glycine. Reaction R00588. No gene is listed for this step.

[Reaction sequence 42 (genes listed for only part of it)]
Step 1: GTP <=> Formamidopyrimidine nucleoside triphosphate. Reaction R00428 (folE), as in step 1 of reaction sequence 2.
Step 2: Formamidopyrimidine nucleoside triphosphate <=> 2,5-Diaminopyrimidine nucleoside triphosphate. Reaction R05046 (folE), as in step 2 of reaction sequence 2.
Step 3: 2,5-Diaminopyrimidine nucleoside triphosphate <=> 2,5-Diamino-6-(5'-triphosphoryl-3',4'-trihydroxy-2'-oxopentyl)-amino-4-oxopyrimidine. Reaction R05048 (folE), as in step 3 of reaction sequence 2.
Step 4: 2,5-Diamino-6-(5'-triphosphoryl-3',4'-trihydroxy-2'-oxopentyl)-amino-4-oxopyrimidine <=> 7,8-Dihydroneopterin 3'-triphosphate. Reaction R04639 (folE), as in step 4 of reaction sequence 2.
Step 5: 7,8-Dihydroneopterin 3'-triphosphate <=> 6-Carboxy-5,6,7,8-tetrahydropterin. Reaction R09959. No gene is listed for this step.
Step 6: 6-Carboxy-5,6,7,8-tetrahydropterin <=> 7-Carboxy-7-carbaguanine. Reaction R10002. No gene is listed for this step.
Step 7: 7-Carboxy-7-carbaguanine <=> 7-Cyano-7-carbaguanine. 2 ATP + Ammonia + 7-Carboxy-7-carbaguanine <=> 2 AMP + 2 Diphosphate + 7-Cyano-7-carbaguanine (R09978, EC 6.3.4.20). Catalysed by 7-cyano-7-deazaguanine synthase: queC (HifGL_000893).
Step 8: 7-Cyano-7-carbaguanine <=> 7-Aminomethyl-7-carbaguanine. 7-Aminomethyl-7-carbaguanine + 2 NADP+ <=> 7-Cyano-7-carbaguanine + 2 NADPH + 2 H+ (R07605, EC 1.7.1.13). Catalysed by 7-cyano-7-deazaguanine reductase: queF (HifGL_001237).

[Reaction sequence 43 (genes listed for only part of it)]
Step 1: D-Glucuronate <=> D-Fructuronate (R01482, EC 5.3.1.12). Catalysed by glucuronate isomerase: uxaC (HifGL_001546).
Step 2: D-Fructuronate <=> D-Mannonate. Reaction R02454. No gene is listed for this step.
Step 3: D-Mannonate <=> 2-Dehydro-3-deoxy-D-gluconate. D-Mannonate <=> 2-Dehydro-3-deoxy-D-gluconate + H2O (R05606, EC 4.2.1.8). Catalysed by mannonate dehydratase: uxuA (HifGL_001555).
Step 4: 2-Dehydro-3-deoxy-D-gluconate <=> 2-Dehydro-3-deoxy-6-phospho-D-gluconate. ATP + 2-Dehydro-3-deoxy-D-gluconate <=> ADP + 2-Dehydro-3-deoxy-6-phospho-D-gluconate (R01541, EC 2.7.1.45). Catalysed by 2-dehydro-3-deoxygluconokinase: kdgK (HifGL_001548).
Step 5: 2-Dehydro-3-deoxy-6-phospho-D-gluconate <=> Pyruvate + D-Glyceraldehyde 3-phosphate. 2-Dehydro-3-deoxy-6-phospho-D-gluconate <=> D-Glyceraldehyde 3-phosphate + Pyruvate (R05605, EC 4.1.2.14). Catalysed by 2-dehydro-3-deoxyphosphogluconate aldolase / (4S)-4-hydroxy-2-oxoglutarate aldolase: eda (HifGL_001545).

[Reaction sequence 44 (genes listed for only part of it)]
Step 1: AMP <=> IMP. Reaction R00181. No gene is listed for this step.
Step 2: IMP <=> Inosine. IMP + H2O <=> Inosine + Orthophosphate (R01126, EC 3.1.3.5). Catalysed by 5'/3'-nucleotidase: surE (HifGL_000383); 5'-nucleotidase / UDP-sugar diphosphatase: HifGL_001652.
Step 3: From the substrate of step 1: AMP <=> Adenosine. AMP + H2O <=> Adenosine + Orthophosphate (R00183, EC 3.1.3.5). Catalysed by 5'/3'-nucleotidase: surE; 5'-nucleotidase / UDP-sugar diphosphatase: HifGL_001652.
Step 4: Adenosine <=> Inosine. Adenosine + H2O <=> Inosine + Ammonia (R01560, EC 3.5.4.4). Catalysed by purine-nucleoside/S-methyl-5'-thioadenosine phosphorylase / adenosine deaminase: HifGL_000797.
Step 5: Inosine <=> Hypoxanthine. Inosine + Orthophosphate <=> Hypoxanthine + alpha-D-Ribose 1-phosphate (R01863, EC 2.4.2.1). Catalysed by purine-nucleoside phosphorylase: deoD (HifGL_000333); purine-nucleoside/S-methyl-5'-thioadenosine phosphorylase / adenosine deaminase: HifGL_000797.
Step 6: Hypoxanthine <=> Xanthine. Reaction R01768 or R01769. No gene is listed for this step.
Step 7: Xanthine <=> Urate. Reaction R02103 or R02107. No gene is listed for this step.

[Reaction sequence 45]
Step 1: Chorismate <=> Prephenate (R01715, EC 5.4.99.5). Catalysed by chorismate mutase / prephenate dehydratase: pheA (HifGL_001482); chorismate mutase / prephenate dehydrogenase: tyrA (HifGL_001238).
Step 2: Prephenate <=> Phenylpyruvate. Prephenate <=> Phenylpyruvate + H2O + CO2 (R01373, EC 4.2.1.51). Catalysed by chorismate mutase / prephenate dehydratase: pheA.
Step 3: Phenylpyruvate <=> L-Phenylalanine. L-Phenylalanine + 2-Oxoglutarate <=> Phenylpyruvate + L-Glutamate (R00694, EC 2.6.1.1, 2.6.1.9). Catalysed by aspartate aminotransferase: aspC (HifGL_001288); histidinol-phosphate aminotransferase: hisC2 (HifGL_001459).

[Reaction sequence 46]
Step 1: Chorismate <=> Prephenate. Reaction R01715 (pheA, tyrA), as in step 1 of reaction sequence 45.
Step 2: Prephenate <=> 3-(4-Hydroxyphenyl)pyruvate. Prephenate + NAD+ <=> 3-(4-Hydroxyphenyl)pyruvate + CO2 + NADH + H+ (R01728, EC 1.3.1.12). Catalysed by chorismate mutase / prephenate dehydrogenase: tyrA.
Step 3: 3-(4-Hydroxyphenyl)pyruvate <=> L-Tyrosine. L-Tyrosine + 2-Oxoglutarate <=> 3-(4-Hydroxyphenyl)pyruvate + L-Glutamate (R00734, EC 2.6.1.1, 2.6.1.9). Catalysed by aspartate aminotransferase: aspC; histidinol-phosphate aminotransferase: hisC2.

[Reaction sequence 47 (genes listed for only part of it)]
Step 1: L-Glutamine <=> Carbamoyl phosphate. Reaction R00575. No gene is listed for this step.
Step 2: Carbamoyl phosphate <=> N-Carbamoyl-L-aspartate. Reaction R01397. No gene is listed for this step.
Step 3: N-Carbamoyl-L-aspartate <=> (S)-Dihydroorotate. Reaction R01993. No gene is listed for this step.
Step 4: (S)-Dihydroorotate <=> Orotate. (S)-Dihydroorotate + Quinone <=> Orotate + Hydroquinone (R01868, EC 1.3.5.2). Catalysed by dihydroorotate dehydrogenase: pyrD (HifGL_001146).
Step 5: Orotate + 5-Phospho-alpha-D-ribose 1-diphosphate <=> Orotidine 5'-phosphate. Orotidine 5'-phosphate + Diphosphate <=> Orotate + 5-Phospho-alpha-D-ribose 1-diphosphate (R01870, EC 2.4.2.10). Catalysed by orotate phosphoribosyltransferase: pyrE (HifGL_001799).
Step 6: Orotidine 5'-phosphate <=> UMP. Orotidine 5'-phosphate <=> UMP + CO2 (R00965, EC 4.1.1.23). Catalysed by orotidine-5'-phosphate decarboxylase: pyrF (HifGL_000929).

[Reaction sequence 48 (genes listed for only part of it)]
Step 1: Tetrahydrofolate <=> 5,10-Methylenetetrahydrofolate. Reaction R00945 (glyA), as in step 1 of reaction sequence 41.
Step 2: 5,10-Methylenetetrahydrofolate <=> 5,10-Methenyltetrahydrofolate. 5,10-Methylenetetrahydrofolate + NADP+ <=> 5,10-Methenyltetrahydrofolate + NADPH (R01220, EC 1.5.1.5). Catalysed by methylenetetrahydrofolate dehydrogenase (NADP+) / methenyltetrahydrofolate cyclohydrolase: folD (HifGL_001608).
Step 3: 5,10-Methenyltetrahydrofolate <=> 10-Formyltetrahydrofolate. 5,10-Methenyltetrahydrofolate + H2O <=> 10-Formyltetrahydrofolate + H+ (R01655, EC 3.5.4.9). Catalysed by methylenetetrahydrofolate dehydrogenase (NADP+) / methenyltetrahydrofolate cyclohydrolase: folD.
Step 4: 10-Formyltetrahydrofolate <=> Tetrahydrofolate. Reaction R00943. No gene is listed for this step.

[Reaction sequence 49 (genes listed for only part of it)]
Step 1: Pyruvate <=> (R)-2-Methylmalate. Reaction R07399. No gene is listed for this step.
Step 2: (R)-2-Methylmalate <=> 2-Methylmaleate. (R)-2-Methylmalate <=> 2-Methylmaleate + H2O (R03896, EC 4.2.1.35). Catalysed by 3-isopropylmalate/(R)-2-methylmalate dehydratase large subunit: leuC; 3-isopropylmalate/(R)-2-methylmalate dehydratase small subunit: leuD.
Step 3: 2-Methylmaleate <=> D-erythro-3-Methylmalate. 2-Methylmaleate + H2O <=> D-erythro-3-Methylmalate (R03898, EC 4.2.1.35). Catalysed by 3-isopropylmalate/(R)-2-methylmalate dehydratase large subunit: leuC; 3-isopropylmalate/(R)-2-methylmalate dehydratase small subunit: leuD.
Step 4: D-erythro-3-Methylmalate <=> 2-Oxobutanoate. 2-Oxobutanoate + CO2 + NADH + H+ <=> D-erythro-3-Methylmalate + NAD+ (R00994, EC 1.1.1.85). Catalysed by 3-isopropylmalate dehydrogenase: leuB.

[Reaction sequence 50]
Step 1: Nitrate <=> Nitrite. Nitrite + Acceptor + H2O <=> Nitrate + Reduced acceptor (R00798, EC 1.7.99.-). Catalysed by nitrate reductase (cytochrome): napA (HifGL_000101); nitrate reductase (cytochrome), electron transfer subunit: napB (HifGL_000098). Alternatively: 2 Ferrocytochrome + Nitrate <=> 2 Ferricytochrome + Nitrite + H2O (R03071, EC 1.9.6.1). Catalysed by nitrate reductase (cytochrome): napA.
Step 2: Nitrite <=> Ammonia. Ammonia + 2 H2O + 6 Ferricytochrome c <=> Nitrite + 6 Ferrocytochrome c + 6 H+ (R05712, EC 1.7.2.2). Catalysed by nitrite reductase (cytochrome c-552): nrfA (HifGL_000732).

[Reaction sequence 51 (genes listed for only part of it)]
Step 1: L-Methionine <=> S-Adenosyl-L-methionine. Orthophosphate + Diphosphate + S-Adenosyl-L-methionine <=> ATP + L-Methionine + H2O (R00177, EC 2.5.1.6). Catalysed by S-adenosylmethionine synthetase: metK (HifGL_001428).
Step 2: S-Adenosyl-L-methionine <=> S-Adenosyl-L-homocysteine. Reaction R10404. No gene is listed for this step.
Step 3: S-Adenosyl-L-homocysteine <=> S-Ribosyl-L-homocysteine. S-Adenosyl-L-homocysteine + H2O <=> S-Ribosyl-L-homocysteine + Adenine (R00194, EC 3.2.2.9). Catalysed by adenosylhomocysteine nucleosidase: mtnN (HifGL_000919).
Step 4: S-Ribosyl-L-homocysteine <=> L-Homocysteine. S-Ribosyl-L-homocysteine <=> (S)-4,5-Dihydroxypentane-2,3-dione + L-Homocysteine (R01291, EC 4.4.1.21). Catalysed by S-ribosylhomocysteine lyase: luxS (HifGL_000153).
Step 5: L-Homocysteine <=> L-Cystathionine. Reaction R10305. No gene is listed for this step.
Step 6: L-Cystathionine <=> L-Cysteine. Reaction R01001. No gene is listed for this step.

[Reaction sequence 52 (genes listed for only part of it)]
Step 1: Glycine + NAD+ <=> ADP-5-ethyl-4-methylthiazole-2-carboxylate. Reaction R12026. No gene is listed for this step.
Step 2: ADP-5-ethyl-4-methylthiazole-2-carboxylate <=> 2-(2-Carboxy-4-methylthiazol-5-yl)ethyl phosphate. Reaction R10711. No gene is listed for this step.
Step 3: New starting compound: Aminoimidazole ribotide <=> 4-Amino-2-methyl-5-(phosphooxymethyl)pyrimidine. Reaction R03472. No gene is listed for this step.
Step 4: 4-Amino-2-methyl-5-(phosphooxymethyl)pyrimidine <=> 4-Amino-5-hydroxymethyl-2-methylpyrimidine diphosphate. Reaction R04509 (thiD), as in step 3 of reaction sequence 29.
Step 5: 4-Amino-5-hydroxymethyl-2-methylpyrimidine diphosphate + 2-(2-Carboxy-4-methylthiazol-5-yl)ethyl phosphate <=> Thiamin monophosphate. 4-Amino-5-hydroxymethyl-2-methylpyrimidine diphosphate + 2-(2-Carboxy-4-methylthiazol-5-yl)ethyl phosphate <=> Thiamin monophosphate + Diphosphate + CO2 (R10712, EC 2.5.1.3). Catalysed by thiamine-phosphate pyrophosphorylase: thiE.
Step 6: Thiamin monophosphate <=> Thiamin diphosphate. ATP + Thiamin monophosphate <=> ADP + Thiamin diphosphate (R00617, EC 2.7.4.16). Catalysed by thiamine-monophosphate kinase: thiL (HifGL_001078).

[Reaction sequence 53 (genes listed for only part of it)]
Step 1: Dimethylallyl diphosphate + Isopentenyl diphosphate <=> Geranyl diphosphate. Dimethylallyl diphosphate + Isopentenyl diphosphate <=> Diphosphate + Geranyl diphosphate (R01658, EC 2.5.1.1). Catalysed by farnesyl diphosphate synthase: ispA (HifGL_001192).
Step 2: Geranyl diphosphate + Isopentenyl diphosphate <=> trans,trans-Farnesyl diphosphate. Geranyl diphosphate + Isopentenyl diphosphate <=> Diphosphate + trans,trans-Farnesyl diphosphate (R02003, EC 2.5.1.10). Catalysed by farnesyl diphosphate synthase: ispA.
Step 3: trans,trans-Farnesyl diphosphate + Isopentenyl diphosphate <=> Geranylgeranyl diphosphate. Reaction R02061. No gene is listed for this step.

[Reaction sequence 54 (genes listed for only part of it)]
Step 1: GMP <=> Guanosine. GMP + H2O <=> Guanosine + Orthophosphate (R01227, EC 3.1.3.5). Catalysed by 5'/3'-nucleotidase: surE; 5'-nucleotidase / UDP-sugar diphosphatase: HifGL_001652.
Step 2: Guanosine <=> Guanine. Guanosine + Orthophosphate <=> Guanine + alpha-D-Ribose 1-phosphate (R02147, EC 2.4.2.1). Catalysed by purine-nucleoside phosphorylase: deoD; purine-nucleoside/S-methyl-5'-thioadenosine phosphorylase / adenosine deaminase: HifGL_000797.
Step 3: Guanine <=> Xanthine. Reaction R01676. No gene is listed for this step.
Step 4: Xanthine <=> Urate. Reaction R02103 or R02107. No gene is listed for this step.

[Reaction sequence 55 (genes listed for only part of it)]
Step 1: Sedoheptulose 7-phosphate <=> D-glycero-alpha-D-manno-Heptose 7-phosphate (R09769, EC 5.3.1.28). Catalysed by D-sedoheptulose 7-phosphate isomerase: gmhA.
Step 2: D-glycero-alpha-D-manno-Heptose 7-phosphate <=> D-glycero-alpha-D-manno-Heptose 1,7-bisphosphate. Reaction R09770. No gene is listed for this step.
Step 3: D-glycero-alpha-D-manno-Heptose 1,7-bisphosphate <=> D-glycero-alpha-D-manno-Heptose 1-phosphate. D-glycero-alpha-D-manno-Heptose 1,7-bisphosphate + H2O <=> D-glycero-alpha-D-manno-Heptose 1-phosphate + Orthophosphate (R09771, EC 3.1.3.83). Catalysed by D-glycero-D-manno-heptose 1,7-bisphosphate phosphatase: gmhB.
Step 4: D-glycero-alpha-D-manno-Heptose 1-phosphate <=> GDP-D-glycero-alpha-D-manno-heptose. Reaction R09772. No gene is listed for this step.

[Further reactions]
3-Oxohexanoyl-CoA <=> Butanoyl-CoA + Acetyl-CoA. Acetyl-CoA + Butanoyl-CoA <=> CoA + 3-Oxohexanoyl-CoA (R01177, EC 2.3.1.9). Catalysed by acetyl-CoA C-acetyltransferase: atoB (HifGL_000446).
Acetoacetyl-CoA <=> Acetyl-CoA. 2 Acetyl-CoA <=> CoA + Acetoacetyl-CoA (R00238, EC 2.3.1.9). Catalysed by acetyl-CoA C-acetyltransferase: atoB.
3-Oxopropanoate <=> 3-Hydroxypropanoate. 3-Hydroxypropanoate + NADP+ <=> 3-Oxopropanoate + NADPH + H+ (R09289, EC 1.1.1.-). Catalysed by 3-hydroxy acid dehydrogenase / malonic semialdehyde reductase: HifGL_001101.
2-Oxoglutarate <=> L-Glutamate. L-Glutamate + NADP+ + H2O <=> 2-Oxoglutarate + Ammonia + NADPH + H+ (R00248, EC 1.4.1.4). Catalysed by glutamate dehydrogenase (NADP+): gdhA (HifGL_000873).
D-Erythrose 4-phosphate + Glycerone phosphate <=> Sedoheptulose 1,7-bisphosphate. Sedoheptulose 1,7-bisphosphate <=> Glycerone phosphate + D-Erythrose 4-phosphate (R01829, EC 4.1.2.13). Catalysed by fructose-bisphosphate aldolase, class II: fba.
5'-Methylthioadenosine <=> 5-Methylthio-D-ribose. 5'-Methylthioadenosine + H2O <=> Adenine + 5-Methylthio-D-ribose (R01401, EC 3.2.2.9). Catalysed by adenosylhomocysteine nucleosidase: mtnN.
5'-Methylthioadenosine <=> S-Methyl-5-thio-D-ribose 1-phosphate. 5'-Methylthioadenosine + Orthophosphate <=> Adenine + S-Methyl-5-thio-D-ribose 1-phosphate (R01402, EC 2.4.2.28). Catalysed by purine-nucleoside/S-methyl-5'-thioadenosine phosphorylase / adenosine deaminase: HifGL_000797.
Uroporphyrinogen III <=> Precorrin 2. 2 S-Adenosyl-L-methionine + Uroporphyrinogen III <=> 2 S-Adenosyl-L-homocysteine + Precorrin 2 (R03194, EC 2.1.1.107). Catalysed by uroporphyrin-III C-methyltransferase: HifGL_001613.
3-(Imidazol-4-yl)-2-oxopropyl phosphate <=> L-Histidinol phosphate. L-Histidinol phosphate + 2-Oxoglutarate <=> 3-(Imidazol-4-yl)-2-oxopropyl phosphate + L-Glutamate (R03243, EC 2.6.1.9). Catalysed by histidinol-phosphate aminotransferase: hisC2.
L-Glutamate <=> L-Glutamyl-tRNA(Glu). tRNA(Glu) + L-Glutamate + ATP <=> L-Glutamyl-tRNA(Glu) + Diphosphate + AMP (R05578, EC 6.1.1.17). Catalysed by glutamyl-tRNA synthetase: gltX (HifGL_001797).
Protoporphyrin <=> Heme. Protoporphyrin + Fe2+ <=> Heme + 2 H+ (R00310, EC 4.98.1.1). Catalysed by protoporphyrin/coproporphyrin ferrochelatase: hemH (HifGL_001465).
2-Phosphoglycolate <=> Glycolate. 2-Phosphoglycolate + H2O <=> Glycolate + Orthophosphate (R01334, EC 3.1.3.18). Catalysed by phosphoglycolate phosphatase: gph (HifGL_000207).
Glycine <=> Ammonia. Glycine + Tetrahydrofolate + NAD+ <=> 5,10-Methylenetetrahydrofolate + Ammonia + CO2 + NADH + H+ (R01221, EC 1.4.1.27). Catalysed by dihydrolipoyl dehydrogenase: lpdA.
Uridine <=> alpha-D-Ribose 1-phosphate. Uridine + Orthophosphate <=> Uracil + alpha-D-Ribose 1-phosphate (R01876, EC 2.4.2.3). Catalysed by uridine phosphorylase: udp (HifGL_001792).
D-Ribulose 1-phosphate <=> Glycerone phosphate. D-Ribulose 1-phosphate <=> Glycerone phosphate + Glycolaldehyde (R12696, EC 4.1.2.17). Catalysed by L-fuculose-phosphate aldolase: fucA (HifGL_001606).
Adenylyl-[sulfur-carrier protein] <=> Thiocarboxy-[sulfur-carrier protein]. [Enzyme]-S-sulfanylcysteine + Adenylyl-[sulfur-carrier protein] + Reduced acceptor <=> AMP + Thiocarboxy-[sulfur-carrier protein] + [Enzyme]-cysteine + Acceptor (R07461, EC 2.8.1.4). Catalysed by tRNA uracil 4-sulfurtransferase: thiI (HifGL_001190).
D-Xylulose <=> D-Xylulose 5-phosphate. ATP + D-Xylulose <=> ADP + D-Xylulose 5-phosphate (R01639, EC 2.7.1.17). Catalysed by xylulokinase: xylB (HifGL_000777).
Coproporphyrin III <=> Fe-coproporphyrin III. Fe-coproporphyrin III + 2 H+ <=> Coproporphyrin III + Fe2+ (R11329, EC 4.99.1.9). Catalysed by protoporphyrin/coproporphyrin ferrochelatase: hemH.
Nicotinate D-ribonucleotide <=> Deamino-NAD+. ATP + Nicotinate D-ribonucleotide <=> Diphosphate + Deamino-NAD+ (R03005, EC 2.7.7.1). Catalysed by HTH-type transcriptional regulator, transcriptional repressor of NAD biosynthesis genes: nadR (HifGL_000438).
L-Leucine <=> 4-Methyl-2-oxopentanoate. L-Leucine + 2-Oxoglutarate <=> 4-Methyl-2-oxopentanoate + L-Glutamate (R01090, EC 2.6.1.42). Catalysed by branched-chain amino acid aminotransferase: ilvE.
D-Mannose 6-phosphate <=> D-Mannose 1-phosphate (R01818, EC 5.4.2.8). Catalysed by phosphomannomutase: HifGL_000154.
Oxaloacetate <=> L-Aspartate. L-Aspartate + 2-Oxoglutarate <=> Oxaloacetate + L-Glutamate (R00355, EC 2.6.1.1). Catalysed by aspartate aminotransferase: aspC.
Pyruvate <=> L-Alanine. L-Alanine + 2-Oxoglutarate <=> Pyruvate + L-Glutamate (R00258, EC 2.6.1.2). Catalysed by alanine-synthesizing transaminase: alaT (HifGL_001786).
Anthraniloyl-CoA <=> 2-Methylquinolin-4-ol. Anthraniloyl-CoA + 2 Malonyl-CoA <=> 2-Methylquinolin-4-ol + 3 CO2 + 3 CoA (R12049, EC 2.3.1.-). Catalysed by acyl carrier protein: acpP (HifGL_000819).
Indoleglycerol phosphate <=> Indole. Indoleglycerol phosphate <=> Indole + D-Glyceraldehyde 3-phosphate (R02340, EC 4.2.1.20). Catalysed by tryptophan synthase alpha chain: trpA; tryptophan synthase beta chain: trpB.
5,10-Methylenetetrahydrofolate <=> 5-Methyltetrahydrofolate. 5-Methyltetrahydrofolate + NAD+ <=> 5,10-Methylenetetrahydrofolate + NADH + H+ (R07168, EC 1.5.1.54). Catalysed by methylenetetrahydrofolate reductase (NADH): metF (HifGL_001199).
2-Oxo-3-hydroxy-4-phosphobutanoate <=> O-Phospho-4-hydroxy-L-threonine. O-Phospho-4-hydroxy-L-threonine + 2-Oxoglutarate <=> 2-Oxo-3-hydroxy-4-phosphobutanoate + L-Glutamate (R05085, EC 2.6.1.52). Catalysed by phosphoserine aminotransferase: serC.
Pyridoxine phosphate <=> Pyridoxal phosphate. Pyridoxine phosphate + Oxygen <=> Hydrogen peroxide + Pyridoxal phosphate (R00278, EC 1.4.3.5). Catalysed by pyridoxamine 5'-phosphate oxidase: pdxH (HifGL_000069).

The pathway described above: Metabolic pathways - Haemophilus influenzae KR494 (serotype f)
KEGG pathway hik01100
